Cardiolipin Biosynthesis CL(18:1(11Z)/22:5(7Z,10Z,13Z,16Z,19Z)/18:1(9Z)/22:5(7Z,10Z,13Z,16Z,19Z)) (SMP0079013, PW080029)

Organism: Bos taurus
Category: Metabolite Pathway / Metabolic
Propagated by homology from SMP0028815

Reactions
1. NADH + Dihydroxyacetone phosphate + Hydrogen Ion => NAD + Glycerol 3-phosphate; catalysed by Glycerol-3-phosphate dehydrogenase [NAD(+)], cytoplasmic (GPD1)
2. Glycerol 3-phosphate + cis-Vaccenoyl-CoA => Coenzyme A + LPA(18:1(11Z)/0:0); catalysed by Dihydroxyacetone phosphate acyltransferase (GNPAT)
3. Clupanodonoyl-CoA + LPA(18:1(11Z)/0:0) => Coenzyme A + PA(18:1(11Z)/22:5(7Z,10Z,13Z,16Z,19Z)); catalysed by 1-acyl-sn-glycerol-3-phosphate acyltransferase delta (AGPAT4)
4. Transport: PA(18:1(11Z)/22:5(7Z,10Z,13Z,16Z,19Z)) [Mitochondrial Outer Membrane] => PA(18:1(11Z)/22:5(7Z,10Z,13Z,16Z,19Z)) [Mitochondrial Inner Membrane]
5. Cytidine triphosphate + PA(18:1(11Z)/22:5(7Z,10Z,13Z,16Z,19Z)) => CDP-DG(18:1(11Z)/22:5(7Z,10Z,13Z,16Z,19Z)) + Pyrophosphate; catalysed by Phosphatidate cytidylyltransferase 2 (CDS2); EC 2.7.7.41
6. CDP-DG(18:1(11Z)/22:5(7Z,10Z,13Z,16Z,19Z)) + Glycerol 3-phosphate => Cytidine monophosphate + PGP(18:1(11Z)/22:5(7Z,10Z,13Z,16Z,19Z)); catalysed by CDP-diacylglycerol--glycerol-3-phosphate 3-phosphatidyltransferase, mitochondrial (PGS1); EC 2.7.8.5
7. Water + PGP(18:1(11Z)/22:5(7Z,10Z,13Z,16Z,19Z)) => Phosphate + PG(18:1(11Z)/22:5(7Z,10Z,13Z,16Z,19Z)); catalysed by Protein tyrosine phosphatase, mitochondrial 1 (PTPMT1)
8. CDP-DG(18:1(9Z)/22:5(7Z,10Z,13Z,16Z,19Z)) + PG(18:1(11Z)/22:5(7Z,10Z,13Z,16Z,19Z)) => Cytidine monophosphate + CL(18:1(11Z)/22:5(7Z,10Z,13Z,16Z,19Z)/18:1(9Z)/22:5(7Z,10Z,13Z,16Z,19Z)); catalysed by CRLS1 protein (CRLS1)

Linked pathways
Glycolysis via Dihydroxyacetone phosphate

Proteins
Glycerol-3-phosphate dehydrogenase [NAD(+)], cytoplasmic (GPD1, Q5EA88); Phosphatidate cytidylyltransferase 2 (CDS2, A0JNC1); Dihydroxyacetone phosphate acyltransferase (GNPAT, A4IF87); CDP-diacylglycerol--glycerol-3-phosphate 3-phosphatidyltransferase, mitochondrial (PGS1, Q2KJ28); CRLS1 protein (CRLS1, A5PJS7); Protein tyrosine phosphatase, mitochondrial 1 (PTPMT1, Q2NKZ7); 1-acyl-sn-glycerol-3-phosphate acyltransferase delta (AGPAT4, Q5E9R2)

Metabolites
CDP-DG(18:1(11Z)/22:5(7Z,10Z,13Z,16Z,19Z)); CDP-DG(18:1(9Z)/22:5(7Z,10Z,13Z,16Z,19Z)); CL(18:1(11Z)/22:5(7Z,10Z,13Z,16Z,19Z)/18:1(9Z)/22:5(7Z,10Z,13Z,16Z,19Z)); Clupanodonoyl-CoA; Coenzyme A; Cytidine monophosphate; Cytidine triphosphate; Dihydroxyacetone phosphate; Glycerol 3-phosphate; Hydrogen Ion; LPA(18:1(11Z)/0:0); NAD; NADH; PA(18:1(11Z)/22:5(7Z,10Z,13Z,16Z,19Z)); PG(18:1(11Z)/22:5(7Z,10Z,13Z,16Z,19Z)); PGP(18:1(11Z)/22:5(7Z,10Z,13Z,16Z,19Z)); Phosphate; Pyrophosphate; Water; cis-Vaccenoyl-CoA

Summary
Cardiolipin (CL) is an important component of the inner mitochondrial membrane where it constitutes about 20% of the total lipid composition. It is essential for the optimal function of numerous enzymes that are involved in mitochondrial energy metabolism. (Wikipedia) Cardiolipin biosynthesis occurs mainly in the mitochondria, but there also exists an alternative synthesis route for CDP-diacylglycerol that takes place in the endoplasmic reticulum. This second route may supplement this pathway. All membrane-localized enzymes are coloured dark green in the image. First, dihydroxyacetone phosphate (or glycerone phosphate) from glycolysis is used by the cytosolic enzyme glycerol-3-phosphate dehydrogenase [NAD(+)] to synthesize sn-glycerol 3-phosphate. Second, the mitochondrial outer membrane enzyme glycerol-3-phosphate acyltransferase esterifies an acyl-group to the sn-1 position of sn-glycerol 3-phosphate to form 1-acyl-sn-glycerol 3-phosphate (lysophosphatidic acid or LPA). Third, the enzyme 1-acyl-sn-glycerol-3-phosphate acyltransferase converts LPA into phosphatidic acid (PA or 1,2-diacyl-sn-glycerol 3-phosphate) by esterifying an acyl-group to the sn-2 position of the glycerol backbone. PA is then transferred to the inner mitochondrial membrane to continue cardiolipin synthesis. Fourth, magnesium-dependent phosphatidate cytidylyltransferase catalyzes the conversion of PA into CDP-diacylglycerol. Fifth, CDP-diacylglycerol--glycerol-3-phosphate 3-phosphatidyltransferase synthesizes phosphatidylglycerophosphate (PGP). Sixth, phosphatidylglycerophosphatase and protein-tyrosine phosphatase dephosphorylates PGP to form phosphatidylglycerol (PG). Last, cardiolipin synthase catalyzes the synthesis of cardiolipin by transferring a phosphatidyl group from a second CDP-diacylglycerol to PG. It requires a divalent metal cation cofactor.

References
PMID 22409430, PMID 16305752, PMID 19393038